De Novo Triacylglycerol Biosynthesis TG(16:1(9Z)/20:2(11Z,14Z)/20:5(5Z,8Z,11Z,14Z,17Z)) (SMP0032878, PW033778)

Organism: Homo sapiens
Category: Metabolic

Summary
A triglyceride (TG, triacylglycerol, TAG, or triacylglyceride) is an ester derived from glycerol and three fatty acids. Triglycerides are the main constituents of body fat in humans and other animals, as well as vegetable fat. They are also present in the blood to enable the bidirectional transference of adipose fat and blood glucose from the liver, and are a major component of human skin oils. (Wikipedia) De novo biosynthesis of triglycerides is also known as the phosphatidic acid pathway, and it is mainly associated with the liver and adipose tissue. All membrane-localized enzymes are coloured dark green in the image. First, dihydroxyacetone phosphate (or glycerone phosphate) from glycolysis is used by the cytosolic enzyme glycerol-3-phosphate dehydrogenase [NAD(+)] to synthesize sn-glycerol 3-phosphate. Second, the mitochondrial outer membrane enzyme glycerol-3-phosphate acyltransferase esterifies an acyl-group to the sn-1 position of sn-glycerol 3-phosphate to form 1-acyl-sn-glycerol 3-phosphate (lysophosphatidic acid or LPA). The next three steps are localized to the endoplasmic reticulum membrane. The enzyme 1-acyl-sn-glycerol-3-phosphate acyltransferase converts LPA into phosphatidic acid (1,2-diacyl-sn-glycerol 3-phosphate) by esterifying an acyl-group to the sn-2 position of the glycerol backbone. Next, magnesium-dependent phosphatidate phosphatase catalyzes the conversion of phosphatidic acid into diacylglycerol. Last, the enzyme diacylglycerol O-acyltransferase synthesizes triacylglycerol from diacylglycerol and a fatty acyl-CoA.

Proteins
Glycerol-3-phosphate acyltransferase 1, mitochondrial (GPAM, Q9HCL2); Glycerol-3-phosphate dehydrogenase [NAD(+)], cytoplasmic (GPD1, P21695); 1-acyl-sn-glycerol-3-phosphate acyltransferase alpha (AGPAT1, Q99943); Diacylglycerol O-acyltransferase 1 (DGAT1, O75907); Phosphatidate phosphatase LPIN1 (LPIN1, Q14693)

Metabolites
Coenzyme A; DG(16:1(9Z)/20:2(11Z,14Z)/0:0); Dihydroxyacetone phosphate; Eicosadienoyl-CoA; Eicosapentaenoyl-CoA; Glycerol 3-phosphate; Hydrogen Ion; LPA(16:1(9Z)/0:0); NAD; NADH; PA(16:1(9Z)/20:2(11Z,14Z)); Palmitoleyl-CoA; Phosphate; TG(16:1(9Z)/20:2(11Z,14Z)/20:5(5Z,8Z,11Z,14Z,17Z)); Water

Reactions
1. NADH + Dihydroxyacetone phosphate + Hydrogen Ion => NAD + Glycerol 3-phosphate; catalyst: Glycerol-3-phosphate dehydrogenase [NAD(+)], cytoplasmic (GPD1)
2. Palmitoleyl-CoA + Glycerol 3-phosphate => Coenzyme A + LPA(16:1(9Z)/0:0); catalyst: Glycerol-3-phosphate acyltransferase 1, mitochondrial (GPAM)
3. LPA(16:1(9Z)/0:0) + Eicosadienoyl-CoA => Coenzyme A + PA(16:1(9Z)/20:2(11Z,14Z)); catalyst: 1-acyl-sn-glycerol-3-phosphate acyltransferase alpha (AGPAT1)
4. Water + PA(16:1(9Z)/20:2(11Z,14Z)) => DG(16:1(9Z)/20:2(11Z,14Z)/0:0) + Phosphate; catalyst: Phosphatidate phosphatase LPIN1 (LPIN1)
5. DG(16:1(9Z)/20:2(11Z,14Z)/0:0) + Eicosapentaenoyl-CoA => Coenzyme A + TG(16:1(9Z)/20:2(11Z,14Z)/20:5(5Z,8Z,11Z,14Z,17Z)); catalyst: Diacylglycerol O-acyltransferase 1 (DGAT1)

Linked pathways
Glycolysis via Dihydroxyacetone phosphate

References
PMID 18238778, PMID 21873652, PMID 16214399, PMID 8944226, PMID 24549054, PMID 7772607, PMID 14702039, PMID 17974005